AGORA2 Enterococcus faecalis Pan7: Drug metabolism
Organism: Enterococcus faecalis Pan7
6 reactions and 7 genes.

- O2 + R788 (Fostamatinib) => CO2 + H+ + phosphate + R406 in the cytosol. Alkaline Phosphatase (Fostamatinib), encoded by 1158666.3.2600.peg.
- Chloramphenicol + H+ + NADPH <=> H2O + NADP+ + Nitrosochloramphenicol in the cytosol. Chloramphenicol Microbiota nitroreduction, encoded by 1158666.3.427.peg.
- Clonazepam + 3 H+ + 3 NADPH <=> 7-Aminoclonazepam + 2 H2O + 3 NADP+ in the cytosol. Clonazepam Microbiota nitroreduction, encoded by 1158666.3.427.peg.
- Gemcitabine + H2O + H+ => 2,2-Difluorodeoxyuridine + Ammonium in the cytosol. Cytidine Deaminase (Gemcitabine), encoded by 1158666.3.258.peg.
- 5-Fluorocytosine + H2O + H+ => 5-Fluorouracil + Ammonium in the cytosol. Cytosine Deaminase (5-Fluorocytosine), encoded by 1158666.3.1069.peg or 1158666.3.1070.peg or 1158666.3.403.peg or 1158666.3.415.peg.
- 3 H+ + 3 NADPH + Nitrazepam, Benzalin, Neozepam <=> 7-Amino Nitrozepam + 2 H2O + 3 NADP+ in the cytosol. Nitrazepam Microbiota nitroreduction, encoded by 1158666.3.427.peg.